D-Glutamine and D-glutamate metabolism in Pseudomonas sp. ICMP 17674
Subsystem of 598550.0 (lanl/friendlyNets), a genome-scale metabolic model of Pseudomonas sp. ICMP 17674. It holds 3 reactions and 3 genes.
The model file names no subsystems; reactions are grouped by the subsystem or pathway that their identifiers have in BiGG, VMH, KEGG or MetaCyc, so a group may be only a fragment of its pathway.

1. UDP-N-acetylmuramate:L-alanine ligase (ADP-forming), EC 6.3.2.8
   ATP + L-Alanine + UDP-MurNAc → UDP-N-acetylmuramoyl-L-alanine + ADP + Phosphate + H+  (cytosol)
   Genes: WP_057958505.1

2. UDP-N-acetylmuramoyl-L-alanine:D-glutamate ligase(ADP-forming), EC 6.3.2.9
   D-Glutamate + ATP + UDP-N-acetylmuramoyl-L-alanine → ADP + Phosphate + H+ + UDP-N-acetylmuramoyl-L-alanyl-D-glutamate  (cytosol)
   Genes: WP_169989508.1

3. glutamate racemase, EC 5.1.1.3
   L-Glutamate ⇌ D-Glutamate  (cytosol)
   Genes: WP_057958302.1

Genes: WP_057958505.1, WP_169989508.1, WP_057958302.1